One subsystem of AGORA2 Streptococcus pneumoniae GA05578, a genome-scale metabolic model of Streptococcus pneumoniae GA05578, version 2.01: 13 reactions and 9 genes.

1. 5-deoxyadenosine nuclosidase
   5-Deoxyadenosine + Water -> 5-deoxyribose + Adenine  (cytosol)

2. Adenosylmethionine Decarboxylase, EC 4.1.1.50
   S-Adenosyl-L-methionine + proton -> S-Adenosylmethioninamine + Carbon dioxide  (cytosol)
   Rhea 15984; KEGG R00178; MetaNetX MNXR95455

3. Arginine deiminase, EC 3.5.3.6
   L-arginine + Water -> L-citrulline + Ammonium  (cytosol)
   Genes: CN76_RS13500
   MetaNetX MNXR81722

4. arginine decarboxylase, EC 4.1.1.19
   L-arginine + proton -> agmatinium(2+) + Carbon dioxide  (cytosol)
   Genes: CN76_RS07325
   MetaNetX MNXR778

5. Agmantine deiminase, EC 3.5.3.12
   agmatinium(2+) + Water -> N-Carbamoylputrescine + Ammonium  (cytosol)
   Genes: CN76_RS07355
   MetaNetX MNXR81576

6. Carbamate kinase, EC 2.7.2.2
   ATP + Carbon dioxide + Ammonium <-> ADP + Carbamoyl phosphate + 2 proton  (cytosol)
   Genes: CN76_RS13510
   MetaNetX MNXR81878

7. L-Erythro-4-Hydroxyglutamate:2-Oxoglutarate Aminotransferase, EC 2.6.1.1
   2-Oxoglutarate + erythro-4-hydroxy-L-glutamate(1-) -> 4-hydroxy-2-oxoglutarate(2-) + L-glutamate  (cytosol)
   Genes: CN76_RS10050
   MetaNetX MNXR33771

8. glutamate 5-kinase, EC 2.7.2.11
   ATP + L-glutamate -> ADP + L-Glutamate 5-phosphate  (cytosol)
   Genes: 1069623.3.891.peg
   MetaNetX MNXR32778

9. Glutamate-5-semialdehyde dehydrogenase, reversible, EC 1.2.1.41
   L-Glutamate 5-phosphate + proton + Nicotinamide adenine dinucleotide phosphate - reduced <-> L-Glutamate 5-semialdehyde + Nicotinamide adenine dinucleotide phosphate + hydrogenphosphate  (cytosol)
   Genes: 1069623.3.892.peg
   MetaNetX MNXR2454

10. methylthioadenosine nucleosidase, EC 3.2.2.16
   5-Methylthioadenosine + Water -> 5-Methylthio-D-ribose + Adenine  (cytosol)
   Genes: CN76_RS07710 and CN76_RS07710
   MetaNetX MNXR3638

11. ornithine transaminase, EC 2.6.1.13
   2-Oxoglutarate + Ornithine -> L-Glutamate 5-semialdehyde + L-glutamate  (cytosol)
   MetaNetX MNXR32050

12. L-ProlineNADP+ 5-oxidoreductase, EC 1.5.1.2
   Nicotinamide adenine dinucleotide phosphate + L-proline <-> 1-Pyrroline-5-carboxylate + 2 proton + Nicotinamide adenine dinucleotide phosphate - reduced  (cytosol)
   Genes: CN76_RS07415
   MetaNetX MNXR7299

13. L-ProlineNAD+ 5-Oxidoreductase, EC 1.5.1.2, 1.5.99.8
   Nicotinamide adenine dinucleotide + L-proline -> 1-Pyrroline-5-carboxylate + 2 proton + Nicotinamide adenine dinucleotide - reduced  (cytosol)
   Genes: CN76_RS07415
   Rhea 14108; KEGG R01248; MetaNetX MNXR102303

Genes: CN76_RS07355, CN76_RS13500, CN76_RS07325, CN76_RS13510, CN76_RS10050, 1069623.3.892.peg, 1069623.3.891.peg, CN76_RS07710, CN76_RS07415

Subsystem: Arginine and proline metabolism